KBase model GCF_000019845.1: Pentose and glucuronate interconversions
Organism: Beijerinckia indica subsp. indica ATCC 9039
5 reactions and 9 genes.
The model file names no subsystems; reactions are grouped by the subsystem or pathway that their identifiers have in BiGG, VMH, KEGG or MetaCyc, so a group may be only a fragment of its pathway.

1. Xylitol:NAD+ 2-oxidoreductase (D-xylulose-forming), EC 1.1.1.9
   NAD + Xylitol <=> NADH + H+ + D-Lyxulose  (cytosol)
   Genes: BIND_RS19320 and BIND_RS11835
   KEGG R01896

2. ATP:D-xylulose 5-phosphotransferase, EC 2.7.1.17
   ATP + D-Lyxulose <=> ADP + H+ + D-Xylulose5-phosphate  (cytosol)
   Genes: BIND_RS12460 and BIND_RS00895 and BIND_RS19310
   KEGG R01639

3. UTP:alpha-D-glucose-1-phosphate uridylyltransferase, EC 2.7.7.9
   UTP + Glucose-1-phosphate <=> PPi + UDP-glucose  (cytosol)
   Genes: BIND_RS02210
   KEGG R00289

4. 2,5-dioxopentanoate:NADP+ 5-oxidoreductase, EC 1.2.1.26, 1.2.1.3
   H2O + NADP + 2,5-Dioxopentanoate => NADPH + 2-Oxoglutarate + 2 H+  (cytosol)
   Genes: BIND_RS14275 or BIND_RS15590
   KEGG R00264

5. D-Mannonate:NAD+ 5-oxidoreductase, EC 1.1.1.57
   NAD + D-Mannonate <=> NADH + H+ + D-Fructuronate  (cytosol)
   Genes: BIND_RS04765
   KEGG R02454